One subsystem of model_modified (SysBioChalmers/EnzymeConstrained_humanModels), a genome-scale metabolic model of Homo sapiens: 32 reactions and 39 genes.

1. 3Alpha, 7Alpha, 12Alpha-Trihydroxy-5Beta-Cholest-24-Enoyl Coenzyme A Hydratase, EC 4.2.1.107
   3alpha,7alpha,12alpha-trihydroxy-5beta-cholest-24-enoyl-CoA + H2O => (24R,25R)3alpha,7alpha,12alpha,24-tetrahydroxy-5beta-cholestanoyl-CoA  (mitochondria)
   Genes: ACAA1 and EHHADH and HSD17B4
   Evidence: PMID 10709654

2. 3-Hydroxyacyl Coenzyme A Dehydrogenase, EC 1.1.1.35, 1.1.1.211
   (24R,25R)3alpha,7alpha,12alpha,24-tetrahydroxy-5beta-cholestanoyl-CoA + NAD+ <=> 3alpha,7alpha,12alpha-trihydroxy-5beta-24-oxocholestanoyl-CoA + H+ + NADH  (mitochondria)
   Genes: HSD17B10 and HADHA and HADH
   Evidence: PMID 10709654

3. HMR 1927, EC 1.14.13.-
   cholesterol + H+ + NADPH + O2 => 22beta-hydroxycholesterol + H2O + NADP+  (mitochondria)
   Genes: COQ6 or CYP2E1 or CYP4V2
   Evidence: PMID 9578606, 3024157

4. HMR_2003, EC 1.1.1.213
   3alpha-hydroxy-5alpha-pregnan-20-one + NADP+ <=> 5alpha-pregnane-3,20-dione + H+ + NADPH  (cytosol)
   Genes: AKR1C3

5. Transferred to 1.3.1.30 And 1.3.1.22
   5alpha-pregnane-3,20-dione + NADP+ <=> H+ + NADPH + progesterone  (cytosol)
   Genes: SRD5A3 or SRD5A1 or SRD5A2

6. Steroid 21-Monooxygenase, EC 1.14.99.10
   H+ + NADPH + O2 + progesterone => 11-deoxycorticosterone + H2O + NADP+  (cytosol)
   Genes: CYP21A2
   Evidence: PMID 3487786, 3038528

7. HMR_2004, EC 1.1.1.50
   5alpha-pregnane-3,20-dione + H+ + NADH <=> allopregnanolone + NAD+  (cytosol)
   Genes: AKR1C4
   Evidence: PMID 12416991

8. HMR_2005, EC 1.14.99.10
   allopregnanolone + H+ + NADH + O2 => 21-hydroxyallopregnanolone + H2O + NAD+  (cytosol)
   Genes: CYP21A2
   Evidence: PMID 12376740

9. HMR_4766, EC 2.4.1.17
   bilirubin + 2 UDP-glucuronate => bilirubin-bisglucuronoside + 2 UDP  (endoplasmic reticulum)
   Genes: UGT1A6 or UGT1A1 or UGT1A4
   Evidence: PMID 10575553, 12920162, 16399341

10. HMR_7935, EC 1.14.15.6
   cholesterol + H+ + NADPH + 2 O2 => 2 H2O + isocaproic-aldehyde + NADP+ + pregnenolone  (mitochondria)
   Genes: CYP11A1

11. HMR_7952, EC 3.1.6.2
   dehydroepiandrosterone sulfate + H2O => dehydroepiandrosterone + H+ + sulfate  (endoplasmic reticulum)
   Genes: STS

12. HMR_7954, EC 5.3.3.1
   dehydroepiandrosterone + NAD+ => 4-androstene-3,17-dione + H+ + NADH  (endoplasmic reticulum)
   Genes: HSD3B1

13. HMR_7940
   4-androstene-3,17-dione + NADPH + 2 O2 => estrone + formate + 2 H2O + NADP+  (endoplasmic reticulum)
   Genes: CYP3A5 or CYP2E1 or CYP1B1 or CYP2U1 or CYP4F11 or CYP3A7-CYP3A51P

14. HMR_7962, EC 2.4.1.17
   estrone + UDP-glucuronate => estrone-glucuronide + UDP  (endoplasmic reticulum)
   Genes: UGT1A1

15. HMR_7968, EC 1.1.1.62, 1.1.1.64
   estrone + H+ + NADH => estradiol-17beta + NAD+  (endoplasmic reticulum)
   Genes: HSD17B7 or HSD17B12 or HSD17B11 or HSD17B8

16. HMR_7648, EC 2.4.1.17
   estradiol-17beta + UDP-glucuronate => estradiol-17beta 3-glucuronide + UDP  (endoplasmic reticulum)
   Genes: UGT1A6 or UGT1A1 or UGT1A4

17. ESTRr
   estradiol-17beta + H+ + NADPH + O2 => estriol + H2O + NADP+  (endoplasmic reticulum)

18. HMR_7984, EC 2.4.1.17
   estriol + UDP-glucuronate => 16-glucuronide-estriol + UDP  (endoplasmic reticulum)
   Genes: UGT1A1

19. 17Beta-Estradiol 17-Dehydrogenase, EC 1.1.1.62, 1.1.1.64
   estrone [endoplasmic reticulum] + H+ [cytosol] + NADPH [endoplasmic reticulum] => estradiol-17beta [endoplasmic reticulum] + NADP+ [endoplasmic reticulum]
   Genes: HSD17B7 or HSD17B12 or HSD17B11 or HSD17B8
   Evidence: PMID 19027824

20. Testicular 17-Beta-Hydroxysteroid Dehydrogenase, EC 1.1.1.62
   estrone + H+ + NADPH => estradiol-17beta + NADP+  (endoplasmic reticulum)
   Genes: HSD17B7
   Evidence: PMID 12732193

21. HMR_7955, EC 1.1.1.239
   4-androstene-3,17-dione + H+ + NADH => NAD+ + testosterone  (endoplasmic reticulum)
   Genes: HSD17B8

22. HMR_7941
   NADPH + 2 O2 + testosterone => estradiol-17beta + formate + 2 H2O + NADP+  (endoplasmic reticulum)
   Genes: CYP3A5 or CYP2E1 or CYP1B1 or CYP2U1 or CYP4F11 or CYP3A7-CYP3A51P

23. HMR_7957, EC 1.14.14.1
   H+ + NADPH + O2 + testosterone => 19-hydroxytestosterone + H2O + NADP+  (endoplasmic reticulum)
   Genes: CYP3A5 or CYP2E1 or CYP1B1 or CYP2U1 or CYP4F11 or CYP3A7-CYP3A51P

24. HMR_7959, EC 2.4.1.17
   testosterone + UDP-glucuronate => testosterone glucuronide + UDP  (endoplasmic reticulum)
   Genes: UGT1A1

25. HMR_7965, EC 2.4.1.17
   androsterone + UDP-glucuronate => androsterone-glucuronide + UDP  (endoplasmic reticulum)
   Genes: UGT1A1

26. HMR_7970, EC 1.1.1.270
   androsterone + H+ + NADPH + 1.5 O2 => 16alpha-hydroxydehydroepiandrosterone + 2 H2O + NADP+  (endoplasmic reticulum)
   Genes: HSD17B7

27. HMR_7980, EC 2.4.1.17
   etiocholanolone + UDP-glucuronate => etiocholan-3alpha-ol-17-one 3-glucuronide + UDP  (endoplasmic reticulum)
   Genes: UGT1A1

28. HMR_7987, EC 2.4.1.17
   5-alpha-dihydrotestosterone + UDP-glucuronate => 5alpha-dihydrotestosterone-glucuronide + UDP  (endoplasmic reticulum)
   Genes: UGT1A1

29. Estrogen Sulfotransferase, EC 2.8.2.4
   estrone + PAPS => estrone 3-sulfate + H+ + PAP  (cytosol)
   Genes: SULT1A1 or SULT1A3
   Evidence: PMID 11535246, 8185618

30. HMR_1920, EC 3.1.6.2
   cholesterol-sulfate + H2O => cholesterol + H+ + sulfate  (cytosol)
   Genes: STS
   Evidence: PMID 1606923, 10049998

31. HMR_1924
   cholesterol + STAR => cholesterol-STAR  (cytosol)
   Genes: STARD7 or STARD8 or STARD13 or STARD9 or STARD4 or STARD5 or STARD10
   Evidence: PMID 15897605

32. Steroid Sulfotransferase, EC 2.8.2.2
   cholesterol + PAPS => cholesterol-sulfate + H+ + PAP  (cytosol)
   Genes: SULT1A3
   Evidence: PMID 12145317, 9799594

Genes: ACAA1, EHHADH, HSD17B4, HSD17B10, HADHA, HADH, STS, STARD7, STARD8, STARD13, STARD9, STARD4, STARD5, STARD10, COQ6, CYP2E1, CYP4V2, SRD5A3, SRD5A1, SRD5A2, AKR1C3, AKR1C4, CYP21A2, UGT1A6, UGT1A1, UGT1A4, CYP11A1, CYP3A5, CYP1B1, CYP2U1, CYP4F11, CYP3A7-CYP3A51P, HSD3B1, HSD17B8, HSD17B7, HSD17B12, HSD17B11, SULT1A3, SULT1A1

Subsystem: Steroid metabolism